29391.22 (emmamglass/PATHGENN): Vitamin B6 metabolism
Organism: Gemella morbillorum
3 reactions and 3 genes.
The model file names no subsystems; reactions are grouped by the subsystem or pathway that their identifiers have in BiGG, VMH, KEGG or MetaCyc, so a group may be only a fragment of its pathway.
The model names genes by KEGG entries, such as gmo:NCTC11323_00298. These are probably homologs, not this organism's own genes.

- 4-(Phosphonooxy)-threonine + H2O => 4-Hydroxy-L-threonine + Phosphate in the cytosol. O-Phospho-4-hydroxy-L-threonine phospho-lyase (adding water) (EC 4.2.3.1), encoded by gmo:NCTC11323_00298 or ths:TES1_0052.
- NAD + 4-(Phosphonooxy)-threonine <=> 2-Amino-3-oxo-4-phosphonooxybutyrate + NADH + H+ in the cytosol. NAD-dependent threonine 4-phosphate dehydrogenase (EC 1.1.1.262), encoded by rhj:HZY79_12550.
- H+ + 2-Amino-3-oxo-4-phosphonooxybutyrate => 3-Amino-2-oxopropyl phosphate + CO2 in the cytosol. rxn05116, encoded by rhj:HZY79_12550.